Folate biosynthesis in an organism or community that the file does not name
Subsystem of LF_bin_7_pep (JianfengLiu1/Biohydrogen_GEMs_iMeta), a genome-scale metabolic model of an organism or community that the file does not name. It holds 3 reactions and 1 gene.
The model file names no subsystems; reactions are grouped by the subsystem or pathway that their identifiers have in BiGG, VMH, KEGG or MetaCyc, so a group may be only a fragment of its pathway.

1. Dihydroneopterin aldolase
   Dihydroneopterin -> 2 Amino 4 hydroxy 6 hydroxymethyl 7 8 dihydropteridine + Glycolaldehyde  (cytosol)

2. Dihydropteroate synthase
   2 Amino 4 hydroxy 6 hydroxymethyl 7 8 dihydropteridine + 4-Aminobenzoate -> Dihydropteroate + H2O  (cytosol)
   Genes: LF_bin_7_GM000013

3. PABB, EC 2.6.1.85
   Chorismate + Ammonium -> 4-amino-4-deoxychorismate + H2O  (cytosol)